Glycerophospholipid metabolism in Homo sapiens (part 1 of 3)
Subsystem of ecModel (SysBioChalmers/EnzymeConstrained_humanModels), a genome-scale metabolic model of Homo sapiens. It holds 431 reactions and 116 genes.

reaction | equation | compartment | EC | gene rule | PMID
HMR_7597 | alkyl-glycerone-3-phosphate + fatty acid-LD-TG2 pool => 2-acyl-1-alkyl-sn-glycero-3-phosphate + H2O | cytosol | - | - | -
HMR_7601 | 1-alkyl-2-acylglycerophosphoethanolamine + H+ + NADPH + O2 => 2 H2O + NADP+ + O-1-alk-1-enyl-2-acyl-sn-glycero-3-phosphoethanolamine | cytosol | 1.14.99.19 | - | -
arm_HMR_0448: (arm) | ATP + glycerol => pmet_HMR_0448 | mitochondria | - | GK5 or GK2 or GK or GK3 | -
HMR_0448No1: (No1) | pmet_HMR_0448 [mitochondria] + 1.6633e-07 prot_Q6ZS86 [extracellular] => ADP [mitochondria] + H+ [mitochondria] + sn-glycerol-3-phosphate [mitochondria] | several | - | GK5 | -
arm_HMR_0579: (arm) | acyl-CoA-CL pool + sn-glycerol-3-phosphate => pmet_HMR_0579 | mitochondria | - | GPAM or GPAT3 or GPAT4 or GPAT2 | -
HMR_0579No1: (No1) | 0.0030259 prot_Q9HCL2 [extracellular] + pmet_HMR_0579 [mitochondria] => 1-acylglycerol-3P-CL pool [mitochondria] + CoA [mitochondria] | several | - | GPAM | -
arm_HMR_0580: (arm) | 1-acylglycerol-3P-CL pool + acyl-CoA-CL pool => pmet_HMR_0580 | mitochondria | - | ABHD5 or AGPAT4 or MBOAT2 or AGPAT5 or AGPAT3 or AGPAT2 or MBOAT1 or LCLAT1 or AGPAT1 or ENSG00000206324 or ENSG00000226467 or ENSG00000227642 or ENSG00000228892 or ENSG00000235758 or ENSG00000236873 or ENSG00000284980 | -
HMR_0580No1: (No1) | 1.4172e-07 prot_Q8WTS1 [extracellular] + pmet_HMR_0580 [mitochondria] => CoA [mitochondria] + phosphatidate-CL pool [mitochondria] | several | - | ABHD5 | -
arm_HMR_0581: (arm) | CTP + H+ + phosphatidate-CL pool => pmet_HMR_0581 | mitochondria | - | CDS2 or CDS1 | -
HMR_0581No1: (No1) | pmet_HMR_0581 [mitochondria] + 3.1141e-05 prot_O95674 [extracellular] => CDP-diacylglycerol-CL pool [mitochondria] + PPi [mitochondria] | several | - | CDS2 | -
HMR_0582No1: (No1) | CDP-diacylglycerol-CL pool [mitochondria] + sn-glycerol-3-phosphate [mitochondria] + 2.3148e-05 prot_Q32NB8 [extracellular] => CMP [mitochondria] + PGP-CL pool [mitochondria] | several | - | PGS1 | -
HMR_0584 | H2O + PGP-CL pool => PG-CL pool + Pi | mitochondria | 3.1.3.27 | - | -
HMR_0586No1: (No1) | CDP-diacylglycerol-CL pool [mitochondria] + PG-CL pool [mitochondria] + 67.7507 prot_Q9UJA2 [extracellular] => CL pool [mitochondria] + CMP [mitochondria] | several | - | CRLS1 | -
HMR_0581No2: (No2) | pmet_HMR_0581 [mitochondria] + 3.1141e-05 prot_Q92903 [extracellular] => CDP-diacylglycerol-CL pool [mitochondria] + PPi [mitochondria] | several | - | CDS1 | -
HMR_0580No2: (No2) | 1.4172e-07 prot_Q9NRZ5 [extracellular] + pmet_HMR_0580 [mitochondria] => CoA [mitochondria] + phosphatidate-CL pool [mitochondria] | several | - | AGPAT4 | -
HMR_0580No3: (No3) | 1.4172e-07 prot_Q6ZWT7 [extracellular] + pmet_HMR_0580 [mitochondria] => CoA [mitochondria] + phosphatidate-CL pool [mitochondria] | several | - | MBOAT2 | -
HMR_0580No4: (No4) | 1.4172e-07 prot_Q9NUQ2 [extracellular] + pmet_HMR_0580 [mitochondria] => CoA [mitochondria] + phosphatidate-CL pool [mitochondria] | several | - | AGPAT5 | -
HMR_0580No5: (No5) | 1.4172e-07 prot_Q9NRZ7 [extracellular] + pmet_HMR_0580 [mitochondria] => CoA [mitochondria] + phosphatidate-CL pool [mitochondria] | several | - | AGPAT3 | -
HMR_0580No6: (No6) | 1.4172e-07 prot_O15120 [extracellular] + pmet_HMR_0580 [mitochondria] => CoA [mitochondria] + phosphatidate-CL pool [mitochondria] | several | - | AGPAT2 | -
HMR_0580No7: (No7) | 1.4172e-07 prot_Q6ZNC8 [extracellular] + pmet_HMR_0580 [mitochondria] => CoA [mitochondria] + phosphatidate-CL pool [mitochondria] | several | - | MBOAT1 | -
HMR_0580No8: (No8) | 1.4172e-07 prot_Q6UWP7 [extracellular] + pmet_HMR_0580 [mitochondria] => CoA [mitochondria] + phosphatidate-CL pool [mitochondria] | several | - | LCLAT1 | -
HMR_0580No9: (No9) | 1.4172e-07 prot_Q99943 [extracellular] + pmet_HMR_0580 [mitochondria] => CoA [mitochondria] + phosphatidate-CL pool [mitochondria] | several | - | AGPAT1 | -
HMR_0579No2: (No2) | 0.0030259 prot_Q53EU6 [extracellular] + pmet_HMR_0579 [mitochondria] => 1-acylglycerol-3P-CL pool [mitochondria] + CoA [mitochondria] | several | - | GPAT3 | -
HMR_0579No3: (No3) | 0.0030259 prot_Q86UL3 [extracellular] + pmet_HMR_0579 [mitochondria] => 1-acylglycerol-3P-CL pool [mitochondria] + CoA [mitochondria] | several | - | GPAT4 | -
HMR_0579No4: (No4) | 0.0030259 prot_Q6NUI2 [extracellular] + pmet_HMR_0579 [mitochondria] => 1-acylglycerol-3P-CL pool [mitochondria] + CoA [mitochondria] | several | - | GPAT2 | -
HMR_0448No2: (No2) | pmet_HMR_0448 [mitochondria] + 1.6633e-07 prot_Q14410 [extracellular] => ADP [mitochondria] + H+ [mitochondria] + sn-glycerol-3-phosphate [mitochondria] | several | - | GK2 | -
HMR_0448No3: (No3) | pmet_HMR_0448 [mitochondria] + 1.6633e-07 prot_P32189 [extracellular] => ADP [mitochondria] + H+ [mitochondria] + sn-glycerol-3-phosphate [mitochondria] | several | - | GK | -
HMR_0448No4: (No4) | pmet_HMR_0448 [mitochondria] + 1.6633e-07 prot_Q14409 [extracellular] => ADP [mitochondria] + H+ [mitochondria] + sn-glycerol-3-phosphate [mitochondria] | several | - | GK3 | -
arm_HMR_0450: (arm) | ATP + glycerol => pmet_HMR_0450 | cytosol | - | GK5 or GK2 or GK or GK3 | -
HMR_0450No1: (No1) | 1.6633e-07 prot_Q6ZS86 [extracellular] + pmet_HMR_0450 [cytosol] => ADP [cytosol] + H+ [cytosol] + sn-glycerol-3-phosphate [cytosol] | several | - | GK5 | -
HMR_0483No1: (No1) | sn-glycerol-3-phosphate [cytosol] + ubiquinone [mitochondria] + 8.3417e-06 prot_P43304 [extracellular] => DHAP [cytosol] + ubiquinol [mitochondria] | several | - | GPD2 | -
HMR_0478No1: (No1) | DHAP [cytosol] + H+ [cytosol] + NADPH [cytosol] + 1.1574e-06 prot_P21695 [extracellular] => NADP+ [cytosol] + sn-glycerol-3-phosphate [cytosol] | several | - | GPD1 | -
HMR_0482No1: (No1) | FAD [cytosol] + sn-glycerol-3-phosphate [cytosol] + 8.3417e-06 prot_P43304 [extracellular] => DHAP [cytosol] + FADH2 [cytosol] | several | - | GPD2 | -
arm_HMR_0479: (arm) | DHAP + H+ + NADH => pmet_HMR_0479 | cytosol | - | GPD1L or GPD1 | -
HMR_0479No1: (No1) | pmet_HMR_0479 [cytosol] + 1.1574e-06 prot_Q8N335 [extracellular] => NAD+ [cytosol] + sn-glycerol-3-phosphate [cytosol] | several | - | GPD1L | -
PGPPTNo1: Phosphatidyl-CMP: Glycerophosphate Phosphatidyltransferase (No1) | CDP-diacylglycerol-LD-PI pool [cytosol] + sn-glycerol-3-phosphate [cytosol] + 2.3148e-05 prot_Q32NB8 [extracellular] => CMP [cytosol] + H+ [cytosol] + PGP-CL pool [cytosol] | several | - | PGS1 | -
PGPP_hsNo1: Phosphatidylglycerol Phosphate Phosphatase (Homo Sapiens) (No1) | H2O [cytosol] + PGP-CL pool [cytosol] + 1.0767e-06 prot_Q8WUK0 [extracellular] => Pi [cytosol] + PG-CL pool [cytosol] | several | - | PTPMT1 | -
CLS_hsNo1: Cardiolipin Synthase (Homo Sapiens) (No1) | CDP-diacylglycerol-LD-PI pool [cytosol] + PG-CL pool [cytosol] + 67.7507 prot_Q9UJA2 [extracellular] => CL pool [cytosol] + CMP [cytosol] + H+ [cytosol] | several | - | CRLS1 | -
HMR_0479No2: (No2) | 1.1574e-06 prot_P21695 [extracellular] + pmet_HMR_0479 [cytosol] => NAD+ [cytosol] + sn-glycerol-3-phosphate [cytosol] | several | - | GPD1 | -
HMR_0450No2: (No2) | 1.6633e-07 prot_Q14410 [extracellular] + pmet_HMR_0450 [cytosol] => ADP [cytosol] + H+ [cytosol] + sn-glycerol-3-phosphate [cytosol] | several | - | GK2 | -
HMR_0450No3: (No3) | 1.6633e-07 prot_P32189 [extracellular] + pmet_HMR_0450 [cytosol] => ADP [cytosol] + H+ [cytosol] + sn-glycerol-3-phosphate [cytosol] | several | - | GK | -
HMR_0450No4: (No4) | 1.6633e-07 prot_Q14409 [extracellular] + pmet_HMR_0450 [cytosol] => ADP [cytosol] + H+ [cytosol] + sn-glycerol-3-phosphate [cytosol] | several | - | GK3 | -
arm_HMR_0481: (arm) | DHAP + H+ + NADH => pmet_HMR_0481 | peroxisome | - | GPD1L or GPD1 | -
HMR_0481No1: (No1) | 1.1574e-06 prot_Q8N335 [extracellular] + pmet_HMR_0481 [peroxisome] => NAD+ [peroxisome] + sn-glycerol-3-phosphate [peroxisome] | several | - | GPD1L | -
HMR_0481No2: (No2) | 1.1574e-06 prot_P21695 [extracellular] + pmet_HMR_0481 [peroxisome] => NAD+ [peroxisome] + sn-glycerol-3-phosphate [peroxisome] | several | - | GPD1 | -
arm_HMR_0589: (arm) | 1-acylglycerol-3P-LD-PC pool + acyl-CoA-LD-PC pool => pmet_HMR_0589 | cytosol | - | ABHD5 or AGPAT4 or MBOAT2 or AGPAT5 or AGPAT3 or AGPAT2 or MBOAT1 or LCLAT1 or AGPAT1 or ENSG00000206324 or ENSG00000226467 or ENSG00000227642 or ENSG00000228892 or ENSG00000235758 or ENSG00000236873 or ENSG00000284980 | -
HMR_0589No1: (No1) | 1.4172e-07 prot_Q8WTS1 [extracellular] + pmet_HMR_0589 [cytosol] => CoA [cytosol] + phosphatidate-LD-PC pool [cytosol] | several | - | ABHD5 | -
arm_HMR_0597: (arm) | H2O + phosphatidate-LD-PC pool => pmet_HMR_0597 | cytosol | - | PLPP1 or LPIN2 or PLPPR2 or PLPPR4 or PLPPR3 or LPIN3 or LPIN1 or PLPP2 or PLPP5 or PLPP3 or PLPP4 or ENSG00000282283 | -
HMR_0597No1: (No1) | 7.8468e-07 prot_O14494 [extracellular] + pmet_HMR_0597 [cytosol] => 1,2-diacylglycerol-LD-PC pool [cytosol] + Pi [cytosol] | several | - | PLPP1 | -
arm_HMR_0625: (arm) | 1,2-diacylglycerol-LD-PC pool + CDP-choline + H+ => pmet_HMR_0625 | cytosol | - | CHPT1 or CEPT1 | -
HMR_0625No1: (No1) | 0.99562 prot_Q8WUD6 [extracellular] + pmet_HMR_0625 [cytosol] => CMP [cytosol] + PC-LD pool [cytosol] | several | - | CHPT1 | -
HMR_0623No1: (No1) | PC-LD pool [cytosol] + serine [cytosol] + 0.00033333 prot_P48651 [extracellular] => choline [cytosol] + PS-LD pool [cytosol] | several | - | PTDSS1 | -
arm_HMR_0636: (arm) | ATP + choline => pmet_HMR_0636 | cytosol | - | CHKB or CHKA | -
HMR_0636No1: (No1) | pmet_HMR_0636 [cytosol] + 3.6155e-06 prot_Q9Y259 [extracellular] => ADP [cytosol] + H+ [cytosol] + phosphocholine [cytosol] | several | - | CHKB | -
arm_HMR_0638: (arm) | CTP + H+ + phosphocholine => pmet_HMR_0638 | cytosol | - | PCYT1B or PCYT1A | -
HMR_0638No1: (No1) | pmet_HMR_0638 [cytosol] + 8.3417e-06 prot_Q9Y5K3 [extracellular] => CDP-choline [cytosol] + PPi [cytosol] | several | - | PCYT1B | -
arm_HMR_0468: (arm) | 1,2-diacylglycerol-bile-PC pool + CDP-choline + H+ => pmet_HMR_0468 | cytosol | - | CHPT1 or CEPT1 | -
HMR_0468No1: (No1) | pmet_HMR_0468 [cytosol] + 0.99562 prot_Q8WUD6 [extracellular] => bile-PC pool [cytosol] + CMP [cytosol] | several | - | CHPT1 | -
HMR_0468No2: (No2) | 0.0046975 prot_Q9Y6K0 [extracellular] + pmet_HMR_0468 [cytosol] => bile-PC pool [cytosol] + CMP [cytosol] | several | - | CEPT1 | -
HMR_0638No2: (No2) | pmet_HMR_0638 [cytosol] + 8.3417e-06 prot_P49585 [extracellular] => CDP-choline [cytosol] + PPi [cytosol] | several | - | PCYT1A | -
HMR_0636No2: (No2) | pmet_HMR_0636 [cytosol] + 3.6155e-06 prot_P35790 [extracellular] => ADP [cytosol] + H+ [cytosol] + phosphocholine [cytosol] | several | - | CHKA | -
HMR_0627No1: (No1) | H+ [cytosol] + PS-LD pool [cytosol] + 0.0052083 prot_Q9UG56 [extracellular] => CO2 [cytosol] + PE-LD pool [cytosol] | several | - | PISD | -
HMR_0622No1: (No1) | PE-LD pool [cytosol] + serine [cytosol] + 0.00033333 prot_Q9BVG9 [extracellular] => ethanolamine [cytosol] + PS-LD pool [cytosol] | several | - | PTDSS2 | -
arm_HMR_0648: (arm) | ATP + ethanolamine => pmet_HMR_0648 | cytosol | - | CHKB or CHKA or ETNK1 or ETNK2 | -
HMR_0648No1: (No1) | 5.1071e-06 prot_Q9Y259 [extracellular] + pmet_HMR_0648 [cytosol] => ADP [cytosol] + ethanolamine-phosphate [cytosol] + H+ [cytosol] | several | - | CHKB | -
HMR_0651No1: (No1) | CTP [cytosol] + ethanolamine-phosphate [cytosol] + H+ [cytosol] + 0.0011111 prot_Q99447 [extracellular] => CDP-ethanolamine [cytosol] + PPi [cytosol] | several | - | PCYT2 | -
arm_HMR_0614: (arm) | 1,2-diacylglycerol-LD-PE pool + CDP-ethanolamine => pmet_HMR_0614 | cytosol | - | CEPT1 or SELENOI | -
HMR_0614No1: (No1) | 0.0046975 prot_Q9Y6K0 [extracellular] + pmet_HMR_0614 [cytosol] => CMP [cytosol] + PE-LD pool [cytosol] | several | - | CEPT1 | -
arm_HMR_0642: (arm) | H2O + PE-LD pool => pmet_HMR_0642 | cytosol | - | PLD1 or PLD3 or PLD2 or PLD4 | -
HMR_0642No1: (No1) | 0.00029869 prot_Q13393 [extracellular] + pmet_HMR_0642 [cytosol] => ethanolamine [cytosol] + phosphatidate-LD-PE pool [cytosol] | several | - | PLD1 | -
arm_HMR_0598: (arm) | H2O + phosphatidate-LD-PE pool => pmet_HMR_0598 | cytosol | - | PLPP1 or LPIN2 or PLPPR2 or PLPPR4 or PLPPR3 or LPIN3 or LPIN1 or PLPP2 or PLPP5 or PLPP3 or PLPP4 or ENSG00000282283 | -
HMR_0598No1: (No1) | 7.8468e-07 prot_O14494 [extracellular] + pmet_HMR_0598 [cytosol] => 1,2-diacylglycerol-LD-PE pool [cytosol] + Pi [cytosol] | several | - | PLPP1 | -
HMR_0598No2: (No2) | 7.8468e-07 prot_Q92539 [extracellular] + pmet_HMR_0598 [cytosol] => 1,2-diacylglycerol-LD-PE pool [cytosol] + Pi [cytosol] | several | - | LPIN2 | -
HMR_0598No3: (No3) | 7.8468e-07 prot_Q96GM1 [extracellular] + pmet_HMR_0598 [cytosol] => 1,2-diacylglycerol-LD-PE pool [cytosol] + Pi [cytosol] | several | - | PLPPR2 | -
HMR_0598No4: (No4) | 7.8468e-07 prot_Q7Z2D5 [extracellular] + pmet_HMR_0598 [cytosol] => 1,2-diacylglycerol-LD-PE pool [cytosol] + Pi [cytosol] | several | - | PLPPR4 | -
HMR_0598No5: (No5) | 7.8468e-07 prot_Q6T4P5 [extracellular] + pmet_HMR_0598 [cytosol] => 1,2-diacylglycerol-LD-PE pool [cytosol] + Pi [cytosol] | several | - | PLPPR3 | -
HMR_0598No6: (No6) | 7.8468e-07 prot_Q9BQK8 [extracellular] + pmet_HMR_0598 [cytosol] => 1,2-diacylglycerol-LD-PE pool [cytosol] + Pi [cytosol] | several | - | LPIN3 | -
HMR_0598No7: (No7) | 7.8468e-07 prot_Q14693 [extracellular] + pmet_HMR_0598 [cytosol] => 1,2-diacylglycerol-LD-PE pool [cytosol] + Pi [cytosol] | several | - | LPIN1 | -
HMR_0598No8: (No8) | 7.8468e-07 prot_O43688 [extracellular] + pmet_HMR_0598 [cytosol] => 1,2-diacylglycerol-LD-PE pool [cytosol] + Pi [cytosol] | several | - | PLPP2 | -
HMR_0598No9: (No9) | 7.8468e-07 prot_Q8NEB5 [extracellular] + pmet_HMR_0598 [cytosol] => 1,2-diacylglycerol-LD-PE pool [cytosol] + Pi [cytosol] | several | - | PLPP5 | -
HMR_0598No10: (No10) | 7.8468e-07 prot_O14495 [extracellular] + pmet_HMR_0598 [cytosol] => 1,2-diacylglycerol-LD-PE pool [cytosol] + Pi [cytosol] | several | - | PLPP3 | -
HMR_0598No11: (No11) | 7.8468e-07 prot_Q5VZY2 [extracellular] + pmet_HMR_0598 [cytosol] => 1,2-diacylglycerol-LD-PE pool [cytosol] + Pi [cytosol] | several | - | PLPP4 | -
HMR_0642No2: (No2) | 0.00029869 prot_Q8IV08 [extracellular] + pmet_HMR_0642 [cytosol] => ethanolamine [cytosol] + phosphatidate-LD-PE pool [cytosol] | several | - | PLD3 | -
HMR_0642No3: (No3) | 0.00029869 prot_O14939 [extracellular] + pmet_HMR_0642 [cytosol] => ethanolamine [cytosol] + phosphatidate-LD-PE pool [cytosol] | several | - | PLD2 | -
HMR_0642No4: (No4) | 0.00029869 prot_Q96BZ4 [extracellular] + pmet_HMR_0642 [cytosol] => ethanolamine [cytosol] + phosphatidate-LD-PE pool [cytosol] | several | - | PLD4 | -
arm_HMR_0643: (arm) | H2O + PE-LD pool => pmet_HMR_0643 | cytosol | - | PLA2G10 or PLA2G3 or PLA2G4C or PLA2G4A or PLA2G2D or PLA2G12A or PLA2G5 or PLA2G12B or PLA2G2F or PLA2G4D or PLB1 or PLA2G4F or JMJD7-PLA2G4B or PLA2G1B or PLAAT3 or PLA2G6 or PLA2G2C or PLA2G4E or PLA2G2A or PLA2G2E or PLA2G4B or ENSG00000276870 | -
HMR_0643No1: (No1) | 1.3275e-08 prot_O15496 [extracellular] + pmet_HMR_0643 [cytosol] => 1-acyl-PE pool [cytosol] + fatty acid-LD-PE pool [cytosol] | several | - | PLA2G10 | -
arm_HMR_0644: (arm) | 1-acyl-PE pool + acyl-CoA-LD-PE pool => pmet_HMR_0644 | cytosol | - | LPCAT2 or LPCAT3 or LPCAT1 or LPCAT4 or ENSG00000275079 | -
HMR_0644No1: (No1) | 0.00038389 prot_Q7L5N7 [extracellular] + pmet_HMR_0644 [cytosol] => CoA [cytosol] + PE-LD pool [cytosol] | several | - | LPCAT2 | -
HMR_0653No1: (No1) | PE-LD pool [cytosol] + SAM [cytosol] + 9.7012e-06 prot_Q9UBM1 [extracellular] => PE-NME-LD pool [cytosol] + SAH [cytosol] | several | - | PEMT | -
HMR_0654No1: (No1) | PE-NME-LD pool [cytosol] + SAM [cytosol] + 9.7012e-06 prot_Q9UBM1 [extracellular] => H+ [cytosol] + PPE-NME2-LD pool [cytosol] + SAH [cytosol] | several | - | PEMT | -
HMR_0657No1: (No1) | H+ [cytosol] + PPE-NME2-LD pool [cytosol] + SAM [cytosol] + 9.7012e-06 prot_Q9UBM1 [extracellular] => PC-LD pool [cytosol] + SAH [cytosol] | several | - | PEMT | -
arm_HMR_0629: (arm) | H2O + PC-LD pool => pmet_HMR_0629 | cytosol | - | PLD1 or PLD3 or PLD2 or PLD4 or PLD6 | -
HMR_0629No1: (No1) | pmet_HMR_0629 [cytosol] + 0.00029869 prot_Q13393 [extracellular] => choline [cytosol] + phosphatidate-LD-PC pool [cytosol] | several | - | PLD1 | -
HMR_0629No2: (No2) | pmet_HMR_0629 [cytosol] + 0.00029869 prot_Q8IV08 [extracellular] => choline [cytosol] + phosphatidate-LD-PC pool [cytosol] | several | - | PLD3 | -
HMR_0629No3: (No3) | pmet_HMR_0629 [cytosol] + 0.00029869 prot_O14939 [extracellular] => choline [cytosol] + phosphatidate-LD-PC pool [cytosol] | several | - | PLD2 | -
HMR_0629No4: (No4) | pmet_HMR_0629 [cytosol] + 0.00029869 prot_Q96BZ4 [extracellular] => choline [cytosol] + phosphatidate-LD-PC pool [cytosol] | several | - | PLD4 | -
HMR_0629No5: (No5) | pmet_HMR_0629 [cytosol] + 2.2011e-08 prot_Q8N2A8 [extracellular] => choline [cytosol] + phosphatidate-LD-PC pool [cytosol] | several | - | PLD6 | -
arm_HMR_0630: (arm) | H2O + PC-LD pool => pmet_HMR_0630 | cytosol | - | PLA2G10 or PLA2G3 or PLA2G4C or PLA2G4A or PLA2G2D or PLA2G12A or PLA2G5 or PLA2G12B or PLA2G2F or PLA2G4D or PLB1 or PLA2G4F or JMJD7-PLA2G4B or PLA2G1B or PLAAT3 or PLA2G6 or PLA2G2C or PLA2G4E or PLA2G2A or PLA2G2E or PLA2G4B or ENSG00000276870 | -
HMR_0630No1: (No1) | 1.3275e-08 prot_O15496 [extracellular] + pmet_HMR_0630 [cytosol] => 2-lysolecithin pool [cytosol] + fatty acid-LD-PC pool [cytosol] | several | - | PLA2G10 | -
arm_HMR_0632: (arm) | 2-lysolecithin pool + acyl-CoA-LD-PC pool => pmet_HMR_0632 | cytosol | - | LPCAT2 or LPCAT3 or LPCAT1 or LPCAT4 or ENSG00000275079 | -
HMR_0632No1: (No1) | 0.00038389 prot_Q7L5N7 [extracellular] + pmet_HMR_0632 [cytosol] => CoA [cytosol] + PC-LD pool [cytosol] | several | - | LPCAT2 | -
HMR_0634No1: (No1) | cholesterol [cytosol] + PC-LD pool [cytosol] + 3.3102e-06 prot_P04180 [extracellular] => 2-lysolecithin pool [cytosol] + cholesterol-ester pool [cytosol] | several | - | LCAT | -
arm_HMR_0633: (arm) | 2-lysolecithin pool + H2O => pmet_HMR_0633 | cytosol | - | LYPLA2 or PNPLA6 or PLA2G15 or LGALS13 or CLC or PLA2G4A or LYPLA1 or PNPLA7 or PNPLA8 or PLB1 or ASPG or CLCF1 | -
HMR_0633No1: (No1) | pmet_HMR_0633 [cytosol] + 1.5964e-07 prot_O95372 [extracellular] => fatty acid-LD-PC pool [cytosol] + sn-glycerol-3-PC [cytosol] | several | - | LYPLA2 | -
HMR_0635No1: (No1) | H2O [cytosol] + sn-glycerol-3-PC [cytosol] + 1.2626e-06 prot_Q9NPB8 [extracellular] => choline [cytosol] + H+ [cytosol] + sn-glycerol-3-phosphate [cytosol] | several | - | GPCPD1 | -
GPDDACHOLNo1: Glycerophosphocholine Phosphodiesterase (No1) | H2O [cytosol] + sn-glycerol-3-PC [cytosol] + 1.2626e-06 prot_Q9NPB8 [extracellular] => choline [cytosol] + H+ [cytosol] + Glycerol 2-Phosphate [cytosol] | several | - | GPCPD1 | -
HMR_0633No2: (No2) | pmet_HMR_0633 [cytosol] + 4.6962e-06 prot_Q8IY17 [extracellular] => fatty acid-LD-PC pool [cytosol] + sn-glycerol-3-PC [cytosol] | several | - | PNPLA6 | -
HMR_0633No3: (No3) | 1.4172e-07 prot_Q8NCC3 [extracellular] + pmet_HMR_0633 [cytosol] => fatty acid-LD-PC pool [cytosol] + sn-glycerol-3-PC [cytosol] | several | - | PLA2G15 | -
HMR_0633No4: (No4) | pmet_HMR_0633 [cytosol] + 4.2735e-08 prot_Q9UHV8 [extracellular] => fatty acid-LD-PC pool [cytosol] + sn-glycerol-3-PC [cytosol] | several | - | LGALS13 | -
HMR_0633No5: (No5) | pmet_HMR_0633 [cytosol] + 4.2735e-08 prot_Q05315 [extracellular] => fatty acid-LD-PC pool [cytosol] + sn-glycerol-3-PC [cytosol] | several | - | CLC | -
HMR_0633No6: (No6) | 1.3275e-08 prot_P47712 [extracellular] + pmet_HMR_0633 [cytosol] => fatty acid-LD-PC pool [cytosol] + sn-glycerol-3-PC [cytosol] | several | - | PLA2G4A | -
HMR_0633No7: (No7) | pmet_HMR_0633 [cytosol] + 1.5964e-07 prot_O75608 [extracellular] => fatty acid-LD-PC pool [cytosol] + sn-glycerol-3-PC [cytosol] | several | - | LYPLA1 | -
HMR_0633No8: (No8) | pmet_HMR_0633 [cytosol] + 4.2735e-08 prot_Q6ZV29 [extracellular] => fatty acid-LD-PC pool [cytosol] + sn-glycerol-3-PC [cytosol] | several | - | PNPLA7 | -
HMR_0633No9: (No9) | pmet_HMR_0633 [cytosol] + 4.6962e-06 prot_Q9NP80 [extracellular] => fatty acid-LD-PC pool [cytosol] + sn-glycerol-3-PC [cytosol] | several | - | PNPLA8 | -
HMR_0633No10: (No10) | 1.3275e-08 prot_Q6P1J6 [extracellular] + pmet_HMR_0633 [cytosol] => fatty acid-LD-PC pool [cytosol] + sn-glycerol-3-PC [cytosol] | several | - | PLB1 | -
HMR_0633No11: (No11) | 7.5075e-06 prot_Q86U10 [extracellular] + pmet_HMR_0633 [cytosol] => fatty acid-LD-PC pool [cytosol] + sn-glycerol-3-PC [cytosol] | several | - | ASPG | -
HMR_0633No12: (No12) | pmet_HMR_0633 [cytosol] + 4.2735e-08 prot_Q9UBD9 [extracellular] => fatty acid-LD-PC pool [cytosol] + sn-glycerol-3-PC [cytosol] | several | - | CLCF1 | -
HMR_0632No2: (No2) | 0.00038389 prot_Q6P1A2 [extracellular] + pmet_HMR_0632 [cytosol] => CoA [cytosol] + PC-LD pool [cytosol] | several | - | LPCAT3 | -
HMR_0632No3: (No3) | 0.00038389 prot_Q8NF37 [extracellular] + pmet_HMR_0632 [cytosol] => CoA [cytosol] + PC-LD pool [cytosol] | several | - | LPCAT1 | -
HMR_0632No4: (No4) | 0.00038389 prot_Q643R3 [extracellular] + pmet_HMR_0632 [cytosol] => CoA [cytosol] + PC-LD pool [cytosol] | several | - | LPCAT4 | -
HMR_0630No2: (No2) | 1.3275e-08 prot_Q9NZ20 [extracellular] + pmet_HMR_0630 [cytosol] => 2-lysolecithin pool [cytosol] + fatty acid-LD-PC pool [cytosol] | several | - | PLA2G3 | -
HMR_0630No3: (No3) | 1.3275e-08 prot_Q9UP65 [extracellular] + pmet_HMR_0630 [cytosol] => 2-lysolecithin pool [cytosol] + fatty acid-LD-PC pool [cytosol] | several | - | PLA2G4C | -
HMR_0630No4: (No4) | 1.3275e-08 prot_P47712 [extracellular] + pmet_HMR_0630 [cytosol] => 2-lysolecithin pool [cytosol] + fatty acid-LD-PC pool [cytosol] | several | - | PLA2G4A | -
HMR_0630No5: (No5) | 1.3275e-08 prot_Q9UNK4 [extracellular] + pmet_HMR_0630 [cytosol] => 2-lysolecithin pool [cytosol] + fatty acid-LD-PC pool [cytosol] | several | - | PLA2G2D | -
HMR_0630No6: (No6) | 1.3275e-08 prot_Q9BZM1 [extracellular] + pmet_HMR_0630 [cytosol] => 2-lysolecithin pool [cytosol] + fatty acid-LD-PC pool [cytosol] | several | - | PLA2G12A | -
HMR_0630No7: (No7) | 1.3275e-08 prot_P39877 [extracellular] + pmet_HMR_0630 [cytosol] => 2-lysolecithin pool [cytosol] + fatty acid-LD-PC pool [cytosol] | several | - | PLA2G5 | -
HMR_0630No8: (No8) | 0.00025253 prot_Q9BX93 [extracellular] + pmet_HMR_0630 [cytosol] => 2-lysolecithin pool [cytosol] + fatty acid-LD-PC pool [cytosol] | several | - | PLA2G12B | -
HMR_0630No9: (No9) | 1.3275e-08 prot_Q9BZM2 [extracellular] + pmet_HMR_0630 [cytosol] => 2-lysolecithin pool [cytosol] + fatty acid-LD-PC pool [cytosol] | several | - | PLA2G2F | -
HMR_0630No10: (No10) | 1.3275e-08 prot_Q86XP0 [extracellular] + pmet_HMR_0630 [cytosol] => 2-lysolecithin pool [cytosol] + fatty acid-LD-PC pool [cytosol] | several | - | PLA2G4D | -
HMR_0630No11: (No11) | 1.3275e-08 prot_Q6P1J6 [extracellular] + pmet_HMR_0630 [cytosol] => 2-lysolecithin pool [cytosol] + fatty acid-LD-PC pool [cytosol] | several | - | PLB1 | -
HMR_0630No12: (No12) | 1.3275e-08 prot_Q68DD2 [extracellular] + pmet_HMR_0630 [cytosol] => 2-lysolecithin pool [cytosol] + fatty acid-LD-PC pool [cytosol] | several | - | PLA2G4F | -
HMR_0630No13: (No13) | 1.3275e-08 prot_P04054 [extracellular] + pmet_HMR_0630 [cytosol] => 2-lysolecithin pool [cytosol] + fatty acid-LD-PC pool [cytosol] | several | - | PLA2G1B | -
HMR_0630No14: (No14) | 0.00025253 prot_P53816 [extracellular] + pmet_HMR_0630 [cytosol] => 2-lysolecithin pool [cytosol] + fatty acid-LD-PC pool [cytosol] | several | - | PLAAT3 | -
HMR_0630No15: (No15) | 1.3275e-08 prot_O60733 [extracellular] + pmet_HMR_0630 [cytosol] => 2-lysolecithin pool [cytosol] + fatty acid-LD-PC pool [cytosol] | several | - | PLA2G6 | -
HMR_0630No16: (No16) | 0.00025253 prot_Q5R387 [extracellular] + pmet_HMR_0630 [cytosol] => 2-lysolecithin pool [cytosol] + fatty acid-LD-PC pool [cytosol] | several | - | PLA2G2C | -
HMR_0630No17: (No17) | 1.3275e-08 prot_Q3MJ16 [extracellular] + pmet_HMR_0630 [cytosol] => 2-lysolecithin pool [cytosol] + fatty acid-LD-PC pool [cytosol] | several | - | PLA2G4E | -
HMR_0630No18: (No18) | 1.3275e-08 prot_P14555 [extracellular] + pmet_HMR_0630 [cytosol] => 2-lysolecithin pool [cytosol] + fatty acid-LD-PC pool [cytosol] | several | - | PLA2G2A | -
HMR_0630No19: (No19) | 1.3275e-08 prot_Q9NZK7 [extracellular] + pmet_HMR_0630 [cytosol] => 2-lysolecithin pool [cytosol] + fatty acid-LD-PC pool [cytosol] | several | - | PLA2G2E | -
HMR_0630No20: (No20) | 1.3275e-08 prot_P0C869 [extracellular] + pmet_HMR_0630 [cytosol] => 2-lysolecithin pool [cytosol] + fatty acid-LD-PC pool [cytosol] | several | - | PLA2G4B | -
HMR_0644No2: (No2) | 0.00038389 prot_Q6P1A2 [extracellular] + pmet_HMR_0644 [cytosol] => CoA [cytosol] + PE-LD pool [cytosol] | several | - | LPCAT3 | -
HMR_0644No3: (No3) | 0.00038389 prot_Q8NF37 [extracellular] + pmet_HMR_0644 [cytosol] => CoA [cytosol] + PE-LD pool [cytosol] | several | - | LPCAT1 | -
HMR_0644No4: (No4) | 0.00038389 prot_Q643R3 [extracellular] + pmet_HMR_0644 [cytosol] => CoA [cytosol] + PE-LD pool [cytosol] | several | - | LPCAT4 | -
arm_HMR_0645: (arm) | 1-acyl-PE pool + H+ + H2O => pmet_HMR_0645 | cytosol | - | LYPLA2 or PNPLA6 or PLA2G15 or LGALS13 or CLC or PLA2G4A or LYPLA1 or PNPLA7 or PNPLA8 or PLB1 or ASPG or CLCF1 | -
HMR_0645No1: (No1) | 1.5964e-07 prot_O95372 [extracellular] + pmet_HMR_0645 [cytosol] => fatty acid-LD-PE pool [cytosol] + sn-glycerol-3-PE [cytosol] | several | - | LYPLA2 | -
HMR_0646No1: (No1) | H2O [cytosol] + sn-glycerol-3-PE [cytosol] + 1.2626e-06 prot_Q9NPB8 [extracellular] => ethanolamine [cytosol] + H+ [cytosol] + sn-glycerol-3-phosphate [cytosol] | several | - | GPCPD1 | -
HMR_0645No2: (No2) | 4.6962e-06 prot_Q8IY17 [extracellular] + pmet_HMR_0645 [cytosol] => fatty acid-LD-PE pool [cytosol] + sn-glycerol-3-PE [cytosol] | several | - | PNPLA6 | -
HMR_0645No3: (No3) | 1.4172e-07 prot_Q8NCC3 [extracellular] + pmet_HMR_0645 [cytosol] => fatty acid-LD-PE pool [cytosol] + sn-glycerol-3-PE [cytosol] | several | - | PLA2G15 | -
HMR_0645No4: (No4) | 4.2735e-08 prot_Q9UHV8 [extracellular] + pmet_HMR_0645 [cytosol] => fatty acid-LD-PE pool [cytosol] + sn-glycerol-3-PE [cytosol] | several | - | LGALS13 | -
HMR_0645No5: (No5) | 4.2735e-08 prot_Q05315 [extracellular] + pmet_HMR_0645 [cytosol] => fatty acid-LD-PE pool [cytosol] + sn-glycerol-3-PE [cytosol] | several | - | CLC | -
HMR_0645No6: (No6) | 1.3275e-08 prot_P47712 [extracellular] + pmet_HMR_0645 [cytosol] => fatty acid-LD-PE pool [cytosol] + sn-glycerol-3-PE [cytosol] | several | - | PLA2G4A | -
HMR_0645No7: (No7) | 1.5964e-07 prot_O75608 [extracellular] + pmet_HMR_0645 [cytosol] => fatty acid-LD-PE pool [cytosol] + sn-glycerol-3-PE [cytosol] | several | - | LYPLA1 | -